Pathway: Viral life cycle - HIV-1 - Yersinia pestis PBM19
KEGG pathway ypw03250
Organism: Yersinia pestis PBM19 (Prokaryotes > Bacteria > Enterobacteria > Yersinia)
Derived from the reference map by orthology, which does not show that the pathway is active here.
Class: Genetic Information Processing > Information processing in viruses

Genes
- ppiA (CH59_2262): peptidyl-prolyl cis-trans isomerase A [K03767; EC 5.2.1.8]
